A KEGG organism pathway
Organism: Alteromonas mediterranea 615 (Prokaryotes > Bacteria > other Gammaproteobacteria > Alteromonas)
The steps and any description are KEGG's general ones. This genome's genes are matched to them by orthology.

## Reaction sequence 1
1) Sulfate => Adenylyl sulfate. ATP + Sulfate <=> Diphosphate + Adenylyl sulfate (R00529, EC 2.7.7.4). Catalysed by sulfate adenylyltransferase subunit 1: I633_06535; sulfate adenylyltransferase subunit 2: I633_06550.
2) Adenylyl sulfate => 3'-Phosphoadenylyl sulfate. ATP + Adenylyl sulfate <=> ADP + 3'-Phosphoadenylyl sulfate (R00509, EC 2.7.1.25). Catalysed by adenylylsulfate kinase: I633_06545.
3) 3'-Phosphoadenylyl sulfate => Sulfite. Thioredoxin + 3'-Phosphoadenylyl sulfate <=> Thioredoxin disulfide + Sulfite + Adenosine 3',5'-bisphosphate (R02021, EC 1.8.4.8). Catalysed by phosphoadenosine phosphosulfate reductase: I633_17395.
4) Sulfite => Hydrogen sulfide. Hydrogen sulfide + 3 NADP+ + 3 H2O <=> Sulfite + 3 NADPH + 3 H+ (R00858, EC 1.8.1.2). Catalysed by sulfite reductase (NADPH) flavoprotein alpha-component: I633_17405; sulfite reductase (NADPH) hemoprotein beta-component: I633_17400.

## Further reactions
Hydrogen sulfide => L-Cysteine. O-Acetyl-L-serine + Hydrogen sulfide <=> L-Cysteine + Acetate (R00897, EC 2.5.1.47). Catalysed by cysteine synthase: I633_06185, I633_11690.

Name of this pathway: Sulfur cycle - Alteromonas mediterranea 615
KEGG pathway amh01320
Class: Pathway map

## Modules complete in this genome
Cysteine biosynthesis, serine => cysteine (M00021)
Assimilatory sulfate reduction, sulfate => H2S (M00176)
